One subsystem of KBase model GCF_000165505.1, a genome-scale metabolic model of Ilyobacter polytropus DSM 2926: 5 reactions and 7 genes.
The model file names no subsystems; reactions are grouped by the subsystem or pathway that their identifiers have in BiGG, VMH, KEGG or MetaCyc, so a group may be only a fragment of its pathway.

1. L-lysine carboxy-lyase (cadaverine-forming), EC 4.1.1.18
   L-Lysine + H+ → CO2 + Cadaverine  (cytosol)
   Genes: ILYOP_RS12805

2. 6-Amino-2-oxohexanoate cyclation
   2-Oxo-6-aminocaproate → H2O + H+ + delta1-Piperideine-2-carboxylate  (cytosol)

3. L-Lysine 2,3-aminomutase, EC 5.4.3.2
   L-Lysine ⇌ L-beta-Lysine  (cytosol)
   Genes: ILYOP_RS12800 and ILYOP_RS02315

4. Butanoyl-CoA:(acceptor) 2,3-oxidoreductase, EC 1.3.1.44, 1.3.8.1
   NADH + H+ + Crotonyl-CoA → NAD + Butyryl-CoA  (cytosol)
   Genes: ILYOP_RS01490 and ILYOP_RS10750

5. Butanoyl-CoA:acetoacetate CoA-transferase, EC 2.8.3.9
   Butyryl-CoA + Acetoacetate ⇌ Butyrate + Acetoacetyl-CoA  (cytosol)
   Genes: ILYOP_RS10775 or ILYOP_RS10770

Subsystem: Lysine degradation